SRR9205709.asm1 (Gibbons-Lab/2021_microbiome_course_data): Pyruvate metabolism
Organism: an organism or community that the file does not name
19 reactions and 25 genes.
The model file names no subsystems; reactions are grouped by the subsystem or pathway that their identifiers have in BiGG, VMH, KEGG or MetaCyc, so a group may be only a fragment of its pathway.

1. AADb
   Acetate + ATP <=> Acetyl-adenylate + Diphosphate  (cytosol)
   Genes: k141_62_269

2. AADa
   Acetyl-adenylate + CoA <=> Acetyl-CoA + AMP  (cytosol)
   Genes: k141_62_269

3. Acetaldehyde dehydrogenase (acetylating), EC 1.2.1.10
   Acetaldehyde + CoA + NAD+ <=> Acetyl-CoA + H+ + NADH  (cytosol)
   Genes: k141_105_28 or k141_62_281

4. Phosphotransacetylase, EC 2.3.1.8
   Acetyl-CoA + Phosphate <=> Acetyl phosphate + CoA  (cytosol)
   Genes: k141_32_52 or k141_62_174

5. Acetate kinase, EC 2.7.2.1, 2.7.2.15
   Acetate + ATP <=> Acetyl phosphate + ADP  (cytosol)
   Genes: k141_38_53 or k141_62_175

6. Succinyl-CoA:acetate CoA transferase, EC 2.8.3.18
   Acetate + Succinyl-CoA <=> Acetyl-CoA + Succinate  (cytosol)
   Genes: k141_90_94

7. 2-alpha-Hydroxyethylthiamine diphosphate lipoamide
   Hydroxy ethyl Thiamin diphosphate + Lipoamide <=> S-Acetyldihydrolipoamide + Thiamine diphosphate  (cytosol)
   Genes: k141_23_32

8. Acetyl-CoA synthetase, EC 6.2.1.1
   Acetate + ATP + CoA => Acetyl-CoA + AMP + Diphosphate  (cytosol)
   Genes: k141_62_269

9. Aldose reductase (acetol)
   Acetol cytosol + H+ + NADPH => (S)-Propane-1,2-diol + NADP+  (cytosol)
   Genes: k141_69_57

10. Sodium transport out via ABC system, EC 3.6.3.15, 3.6.3.7
   ATP [cytosol] + H2O [cytosol] + Sodium [cytosol] => ADP [cytosol] + H+ [cytosol] + Sodium [extracellular space] + Phosphate [cytosol]
   Genes: k141_87_30 or (k141_68_3 and k141_68_4)

11. Oxaloacetate decarboxylase, EC 1.1.1.38, 1.1.1.40, 4.1.1.3
   H+ + Oxaloacetate => CO2 + Pyruvate  (cytosol)
   Genes: k141_32_52 or k141_91_41

12. D-lactate dehydrogenase, EC 1.1.1.28
   D-Lactate + NAD+ <=> H+ + NADH + Pyruvate  (cytosol)
   Genes: k141_31_3

13. Pyruvate formate lyase, EC 2.3.1.54
   CoA + Pyruvate => Acetyl-CoA + Formate  (cytosol)
   Genes: k141_112_126 or k141_45_24 or (k141_45_24 and k141_45_25)

14. Pyruvate flavodoxin oxidoreductase, EC 1.2.7.-, 1.2.7.1
   CoA + Flavodoxin (oxidized) - obsolete + H+ + Pyruvate => Acetyl-CoA + CO2 + Flavodoxin (reduced) - obsolete  (cytosol)
   Genes: k141_24_17 or (k141_24_17 and k141_68_71)

15. Oxaloacetate decarboxylase sodium pump
   H+ [cytosol] + 2 Sodium [cytosol] + Oxaloacetate [cytosol] => CO2 [cytosol] + 2 Sodium [periplasm] + Pyruvate [cytosol]
   Genes: k141_91_41

16. Alcohol dehydrogenase  reverse rxn  acetaldehyde   ethanol, EC 1.1.1.1, 1.1.1.71
   Acetaldehyde + H+ + NADH <=> Ethanol + NAD+  (cytosol)
   Genes: k141_40_21 or k141_62_281 or k141_62_99

17. Alcohol dehydrogenase (ethanol), EC 1.1.1.1, 1.1.1.71
   Ethanol + NAD+ <=> Acetaldehyde + H+ + NADH  (cytosol)
   Genes: k141_105_28 or k141_40_20 or k141_40_21 or k141_62_281 or k141_62_99

18. MLG
   Reduced glutathione + H+ + Methylglyoxal => S-lactoyl-glutathione  (cytosol)
   Genes: k141_91_158

19. SLGH
   H2O + S-lactoyl-glutathione => Reduced glutathione + 2 H+ + D-Lactate  (cytosol)
   Genes: k141_87_46